Alanine and Aspartate Metabolism in an organism or community that the file does not name
Subsystem of E. coli iJR904 (bioasp/meneco-pp), a genome-scale metabolic model of an organism or community that the file does not name. It holds 5 reactions.
The model file names no subsystems; reactions are grouped by the subsystem or pathway that their identifiers have in BiGG, VMH, KEGG or MetaCyc, so a group may be only a fragment of its pathway.

1. L-alanine transaminase (ALATA_L), EC 2.6.1.2
   2-Oxoglutarate + ala-L <=> Pyruvate + glu-L  (cytosol)

2. L-asparaginase (ASNNpp), EC 3.5.1.1, 3.5.1.38, 3.5.5.4
   asn-L + H2O => asp-L + Ammonium  (periplasm)

3. Asparagine synthase (glutamine-hydrolysing) (ASNS1), EC 6.3.5.4
   asp-L + ATP C10H12N5O13P3 + gln-L + H2O => H+ + glu-L + Diphosphate + asn-L + AMP C10H12N5O7P  (cytosol)

4. L-aspartase (ASPT), EC 4.3.1.1
   asp-L => Ammonium + Fumarate  (cytosol)

5. D-Amino acid dehydrogenase (DAAD), EC 1.4.99.1
   ala-D + FAD + H2O => Pyruvate + FADH2 + Ammonium  (cytosol)